Pantothenate and CoA biosynthesis in Eubacterium eligens (strain ATCC 27750 / VPI C15-48)
Subsystem of Path2Models BMID000000141288, a genome-scale metabolic model of Eubacterium eligens (strain ATCC 27750 / VPI C15-48). It holds 18 reactions and 22 genes.
The model assigns no subsystems; reactions are grouped by the KEGG pathway of their KEGG reaction, so a group may be only a fragment of its pathway. Arrows are two-way because the pipeline did not curate directions.

reaction | equation | compartment | EC | gene rule | PMID
MNXR392_i: pyruvate:pyruvate acetaldehydetransferase (decarboxylating) | H(+) + 2 pyruvate ⇌ CO(2) + 2-acetyllactate | intracellular | 2.2.1.6, 4.1.3.18 | ilvB or ilvN or MetaCyc_GH1N_763_MONOMER or MetaCyc_GH1N_1374_MONOMER | -
MNXR3145_i: 2,3-Dihydroxy-3-methylbutanoate:NADP+ oxidoreductase (isomerizing) | H(+) + 2-acetyllactate + NADPH ⇌ NADP(+) + 2,3-dihydroxy-3-methylbutanoate | intracellular | 1.1.1.86 | ilvC or MetaCyc_GH1N_1373_MONOMER | -
MNXR1535_i: 2,3-Dihydroxy-3-methylbutanoate hydro-lyase | 2,3-dihydroxy-3-methylbutanoate ⇌ H2O + 3-methyl-2-oxobutanoate | intracellular | 4.2.1.9 | ilvD or ilvD or MetaCyc_GH1N_2270_MONOMER or MetaCyc_GH1N_762_MONOMER | -
MNXR32586_i: L-Valine:2-oxoglutarate aminotransferase | 3-methyl-2-oxobutanoate + L-glutamate ⇌ L-valine zwitterion + 2-oxoglutarate | intracellular | 2.6.1.42, 2.6.1.6 | EUBELI_RS09190 or MetaCyc_GH1N_1911_MONOMER | -
MNXR1788_i: (R)-Pantoate:NADP+ 2-oxidoreductase | H(+) + NADPH + 2-dehydropantoate ⇌ NADP(+) + (R)-pantoate | intracellular | 1.1.1.169 | EUBELI_RS07105 or MetaCyc_GH1N_1467_MONOMER | -
MNXR1810_i: 5,6-Dihydrouracil:NADP+ oxidoreductase | H(+) + uracil + NADPH ⇌ NADP(+) + 5,6-dihydrouracil | intracellular | 1.3.1.1, 1.3.1.2 | - | -
MNXR1580_i: 5,6-Dihydrouracil amidohydrolase | H2O + 5,6-dihydrouracil ⇌ H(+) + N-carbamoyl-beta-alaninate | intracellular | 3.5.2.2 | - | -
MNXR5290_i: N-Carbamoyl-beta-alanine amidohydrolase | 2 H(+) + H2O + N-carbamoyl-beta-alaninate ⇌ CO(2) + beta-alanine zwitterion + NH4(+) | intracellular | 3.5.1.6 | MetaCyc_GH1N_1421_MONOMER | -
MNXR4382_i: N-[(R)-4'-Phosphopantothenoyl]-L-cysteine carboxy-lyase | H(+) + N-[(R)-4-phosphonatopantothenoyl]-L-cysteinate ⇌ CO(2) + D-pantetheine 4'-phosphate | intracellular | 4.1.1.36 | coaBC or MetaCyc_GH1N_1156_MONOMER | -
MNXR5843_i: ATP:pantothenate 4'-phosphotransferase | H(+) + D-pantetheine 4'-phosphate + ADP ⇌ pantetheine + ATP | intracellular | 2.7.1.33, 2.7.1.34 | EUBELI_RS05605 | -
MNXR4514_i: ATP:pantetheine-4'-phosphate adenylyltransferase | H(+) + ATP + D-pantetheine 4'-phosphate ⇌ diphosphate(3-) + 3'-dephospho-CoA(2-) | intracellular | 2.7.7.3 | coaD or MetaCyc_GH1N_1035_MONOMER | -
MNXR1772_i: ATP:dephospho-CoA 3'-phosphotransferase | H(+) + CoA + ADP ⇌ ATP + 3'-dephospho-CoA(2-) | intracellular | 2.7.1.24 | coaE or MetaCyc_GH1N_1071_MONOMER | -
MNXR1773_i: Dephospho-CoA nucleotidohydrolase | H2O + 3'-dephospho-CoA(2-) ⇌ 2 H(+) + AMP + D-pantetheine 4'-phosphate | intracellular | 3.6.1.9 | coaD | -
MNXR4401_i: (R)-4'-Phosphopantothenate:L-cysteine ligase | H(+) + diphosphate(3-) + AMP + N-[(R)-4-phosphonatopantothenoyl]-L-cysteinate ⇌ ATP + (R)-4'-phosphopantothenate + L-cysteine zwitterion | intracellular | 6.3.2.5 | coaBC | -
MNXR4400_i: (R)-4'-Phosphopantothenate:L-cysteine ligase | (R)-4'-phosphopantothenate + L-cysteine zwitterion + CTP(3-) ⇌ H(+) + diphosphate(3-) + CMP + N-[(R)-4-phosphonatopantothenoyl]-L-cysteinate | intracellular | 6.3.2.5 | coaBC or MetaCyc_GH1N_1156_MONOMER | -
MNXR15661_i: ATP:pantothenate 4'-phosphotransferase | H(+) + N-[(R)-4-phosphonatopantothenoyl]-L-cysteinate + ADP ⇌ ATP + N-[(R)-pantothenoyl]-L-cysteinate | intracellular | 2.7.1.33 | EUBELI_RS05605 | -
MNXR4362_i: ATP:pantothenate 4'-phosphotransferase | H(+) + (R)-4'-phosphopantothenate + ADP ⇌ ATP + (R)-pantothenate | intracellular | 2.7.1.33 | EUBELI_RS05605 | -
MNXR35618_i: CoA:apo-[acyl-carrier-protein] pantetheinephosphotransferase | CoA + apo-[acyl-carrier protein] ⇌ adenosine 3',5'-bisphosphate + holo-[acyl-carrier protein] | intracellular | 2.7.8.-, 2.7.8.7 | EUBELI_RS13685 | -